AGORA2 Salmonella enterica subsp enterica serovar Agona str 21 H 10: Sphingolipid metabolism
Organism: Salmonella enterica subsp enterica serovar Agona str 21 H 10
10 reactions and 7 genes.

1. N-Acetyl-D-galactosaminyl-(N-acetylneuraminyl)-D-galactosyl-D-glucosylceramide Hydrolase (AGAGGCERH)
   N-Acetyl-D-galactosaminyl-1,4-beta-N-acetylneuraminyl-2,3-alpha-D- galactosyl-1,4-beta-D-glucosylceramide + H2O ⇌ N-acetylneuraminate + GA2  (cytosol)
   Genes: SA21_RS23295 or WP_000871527.1

2. (N-Acetylneuraminyl)-D-galactosyl-D-glucosylceramide hydrolase (DGALGCH)
   beta-D-Galactosyl-1,4-beta-D-glucosylceramide + N-acetylneuraminate ⇌ alpha-N-acetylneuraminosyl-(2->3)-beta-D-galactosyl-(1->4)-beta-D-glucosylceramide(1-) + H2O  (cytosol)
   Genes: SA21_RS23295 or WP_000871527.1

3. Phosphatidate Phosphatase (HMR_0767), EC 3.1.3.4
   ceramide 1-phosphate(2-) + H2O → N-acylsphingosine + phosphate  (cytosol)
   Genes: WP_000830109.1

4. Sphingomyelin Synthase (Homo Sapiens) (SMS)
   N-acylsphingosine + Phosphatidylcholine → diglyceride + sphingomyelin betaine  (cytosol)
   Genes: WP_000458893.1

5. Sphingomyelin Phosphodiesterase (HMR_0795), EC 3.1.4.12
   H2O + sphingomyelin betaine → choline phosphate(1-) + N-acylsphingosine + H+  (cytosol)
   Genes: WP_000589380.1 or SA21_RS24910

6. S-Adenosyl-L-Methionine:Phosphodimethylethanolamine N-Methyltransferase (r0789), EC 2.1.1.103
   Phosphodimethylethanolamine + S-Adenosyl-L-methionine ⇌ S-Adenosyl-L-homocysteine + choline phosphate(1-)  (cytosol)
   Genes: WP_000138962.1

7. S-Adenosyl-L-Methionine:Methylethanolamine Phosphate N-Methyltransferase (r0788), EC 2.1.1.103
   N-methylethanolaminium phosphate(1-) + S-Adenosyl-L-methionine ⇌ Phosphodimethylethanolamine + S-Adenosyl-L-homocysteine + 2 H+  (cytosol)
   Genes: WP_000138962.1

8. Phosphatidate Phosphatase (HMR_0775), EC 3.1.3.4
   H2O + sphingosine 1-phosphate(1-) → phosphate + sphingosine(1+)  (cytosol)
   Genes: WP_000830109.1

9. Sialidase, Cytosol (Neu2) (NEU21)
   N-acetylneuraminosyl-D-galactosyl-N-acetyl-D-galactosaminyl-(N-acetylneuraminosyl)-D-galactosyl-D-glucosylceramide dianion + H2O → N-acetylneuraminate + ganglioside GM1  (cytosol)
   Genes: WP_000871527.1 or SA21_RS23295

10. 3-Sn-Phosphatidate Phosphohydrolase Sphingolipid Metabolism (r0787), EC 3.1.3.4
   H2O + (2S,3R)-2-azaniumyl-3-hydroxyoctadecyl phosphate → phosphate + sphinganine(1+)  (cytosol)
   Genes: WP_000830109.1